One subsystem of universal_model_io (krotlkpt/D_glgC_FBA), a genome-scale metabolic model of an organism or community that the file does not name: 885 reactions (part 5 of 5).
The model file names no subsystems; reactions are grouped by the subsystem or pathway that their identifiers have in BiGG, VMH, KEGG or MetaCyc, so a group may be only a fragment of its pathway.

- Cis,Cis-Palmito-7,10-Dienoyl Coenzyme A + FAD → Trans,Cis,Cis-2,7,10-Hexadecatrienoyl Coenzyme A + FADH2 in the peroxisome. RE1517X, no gene assigned.
- Trans,Cis,Cis-2,7,10-Hexadecatrienoyl Coenzyme A + H2O → (3S)-3-hydroxy-cis,cis-palmito-7,10-dienoyl-CoA in the peroxisome. Enoyl Coenzyme A Hydratase, no gene assigned.
- (3S)-3-hydroxy-cis,cis-palmito-7,10-dienoyl-CoA + NAD+ → 3-oxo-cis,cis-7,10-hexadecadienoyl-CoA + H+ + NADH in the peroxisome. 3-Hydroxyacyl Coenzyme A Dehydrogenase, no gene assigned.
- 3-oxo-cis,cis-7,10-hexadecadienoyl-CoA + CoA → Cis,Cis-Myristo-5,8-Dienoyl Coenzyme A + Acetyl-CoA in the peroxisome. Acetyl Coenzyme A C-Acyltransferase, no gene assigned.
- Cis,Cis-Myristo-5,8-Dienoyl Coenzyme A + FAD → Trans-2-Cis,Cis-5,8-Tetradecatrienoyl Coenzyme A + FADH2 in the peroxisome. RE1518X, no gene assigned.
- Trans-2-Cis,Cis-5,8-Tetradecatrienoyl Coenzyme A + H2O → 3(S)-hydroxy-5Z,8Z-tetradecadienoyl-CoA in the peroxisome. Enoyl Coenzyme A Hydratase, no gene assigned.
- 3(S)-hydroxy-5Z,8Z-tetradecadienoyl-CoA + NAD+ → 3-oxo-cis,cis-5,8-tetradecadienoyl-CoA + H+ + NADH in the peroxisome. 3-Hydroxyacyl Coenzyme A Dehydrogenase, no gene assigned.
- 3-oxo-cis,cis-5,8-tetradecadienoyl-CoA + CoA → Cis,Cis-3,6-Dodecadienoyl Coenzyme A + Acetyl-CoA in the peroxisome. Acetyl Coenzyme A C-Acyltransferase, no gene assigned.
- Cis,Cis-3,6-Dodecadienoyl Coenzyme A → Trans,Cis-Lauro-2,6-Dienoyl Coenzyme A in the peroxisome. Dodecenoyl Coenzyme A Isomerase, no gene assigned.
- Trans,Cis-Lauro-2,6-Dienoyl Coenzyme A + H2O → (3S)-3-hydroxydodec-cis-6-enoyl-CoA in the peroxisome. Enoyl Coenzyme A Hydratase, no gene assigned.
- (3S)-3-hydroxydodec-cis-6-enoyl-CoA + NAD+ → 3-oxolaur-6-cis-enoyl-CoA + H+ + NADH in the peroxisome. RE1527X, no gene assigned.
- 3-oxolaur-6-cis-enoyl-CoA + CoA → Acetyl-CoA + 4-Decenoyl Coenzyme A in the peroxisome. Acetyl Coenzyme A C-Acyltransferase, no gene assigned.
- 4-Decenoyl Coenzyme A + FAD → 2,4-Decadienoyl Coenzyme A + FADH2 in the peroxisome. RE1519X, no gene assigned.
- 2,4-Decadienoyl Coenzyme A + H+ + NADPH → 3-Decenoyl Coenzyme A + NADP+ in the peroxisome. Fatty Acid Beta Oxidation (C10:2->C10:1), Peroxisomal, no gene assigned.
- 3-Decenoyl Coenzyme A → Trans-Dec-2-enoyl-CoA in the peroxisome. Isomerization (C10:1), Peroxisomal, no gene assigned.
- CoA + Trans-Dec-2-enoyl-CoA + H2O + NAD+ → Acetyl-CoA + H+ + NADH + Octanoyl-CoA (n-C8:0CoA) in the peroxisome. Fatty Acid Beta Oxidation (C10:1->C8:0), Peroxisomal, no gene assigned.
- 2,4-Decadienoyl Coenzyme A + H+ + NADH → 3-Decenoyl Coenzyme A + NAD+ in the peroxisome. 2, 4-Dienoyl Coenzyme A Reductase (NADPH), no gene assigned.
- 4-Decenoyl Coenzyme A + O2 → 2,4-Decadienoyl Coenzyme A + Hydrogen peroxide in the peroxisome. Fatty Acid Beta Oxidation (C10:1->C10:2), Peroxisomal, no gene assigned.
- 4-Decenoyl Coenzyme A → 2,4-Decadienoyl Coenzyme A + 2 H+ in the peroxisome. Acyl Coenzyme A Oxidase, no gene assigned.
- 25(S)-Trihydroxycoprostanoyl Coenzyme A → 3alpha,7alpha,12alpha-Trihydroxy-5beta-cholestanoyl-CoA in the mitochondrion. Alpha-Methylacyl Coenzyme A Racemase, no gene assigned.
- Trans-2-cis,cis,cis-8,11,14-eicosatetraenoyl-CoA + H2O → 3(S)-Hydroxy-Dihomo-Gama-Linolenoyl Coenzyme A in the peroxisome. Enoyl Coenzyme A Hydratase, no gene assigned.
- 3(S)-Hydroxy-Dihomo-Gama-Linolenoyl Coenzyme A + NAD+ → 3-oxo-dihomo-gama-linolenoyl-CoA + H+ + NADH in the peroxisome. 3-Hydroxyacyl Coenzyme A Dehydrogenase, no gene assigned.
- 3-oxo-dihomo-gama-linolenoyl-CoA + CoA → Acetyl-CoA + Gamma-linolenoyl-CoA in the peroxisome. Acetyl Coenzyme A C-Acyltransferase, no gene assigned.
- CoA + H2O + Gamma-linolenoyl-CoA + NAD+ + O2 → Acetyl-CoA + C16:3 fatty acyl-coa, derived from C18:3 + Hydrogen peroxide + H+ + NADH in the peroxisome. Beta oxidation of long chain fatty acid, no gene assigned.
- Gamma-linolenoyl-CoA + O2 → 2E,6Z,9Z,12Z-Octadecatetraenoyl Coenzyme A + Hydrogen peroxide in the peroxisome. Acyl Coenzyme A Oxidase, no gene assigned.
- 2E,6Z,9Z,12Z-Octadecatetraenoyl Coenzyme A + H2O → 3(S)-Hydroxy-6Z,9Z,12Z-Octadecatrienoyl Coenzyme A in the peroxisome. Enoyl Coenzyme A Hydratase, no gene assigned.
- 3(S)-Hydroxy-6Z,9Z,12Z-Octadecatrienoyl Coenzyme A + NAD+ → 3-Oxo-6Z,9Z,12Z-Octadecatrienoyl Coenzyme A + H+ + NADH in the peroxisome. 3-Hydroxyacyl Coenzyme A Dehydrogenase, no gene assigned.
- 3-Oxo-6Z,9Z,12Z-Octadecatrienoyl Coenzyme A + CoA → 4Z,7Z,10Z-Hexadecatrienoyl Coenzyme A + Acetyl-CoA in the peroxisome. Acetyl Coenzyme A C-Acyltransferase, no gene assigned.
- 4Z,7Z,10Z-Hexadecatrienoyl Coenzyme A + O2 → 2E,4Z,7Z,10Z-Hexadecatetraenoyl Coenzyme A + Hydrogen peroxide in the peroxisome. Acyl Coenzyme A Oxidase, no gene assigned.
- 2E,4Z,7Z,10Z-Hexadecatetraenoyl Coenzyme A + H+ + NADPH → 3Z,7Z,10Z-Hexadecatrienoyl Coenzyme A + NADP+ in the peroxisome. 2,4-Dienoyl Coenzyme A Reductase (NADPH), no gene assigned.
- 3Z,7Z,10Z-Hexadecatrienoyl Coenzyme A → Trans,Cis,Cis-2,7,10-Hexadecatrienoyl Coenzyme A in the peroxisome. Dodecenoyl Coenzyme A Isomerase, no gene assigned.
- 3Z,7Z,10Z-Hexadecatrienoyl Coenzyme A → Trans,Cis,Cis-2,7,10-Hexadecatrienoyl Coenzyme A in the mitochondrion. Dodecenoyl Coenzyme A Isomerase, no gene assigned.
- ATP C10H12N5O13P3 + CoA + Timnodonic acid C20:5, n-3 → AMP C10H12N5O7P + Diphosphate + Timnodonyl coenzyme A in the endoplasmic reticulum. Long-Chain-Fatty-Acid- Coenzyme A Ligase, no gene assigned.
- ATP C10H12N5O13P3 + CoA + Tetracosahexaenoic acid, n-3 → AMP C10H12N5O7P + Diphosphate + Tetracosahexaenoyl coenzyme A in the endoplasmic reticulum. Long-Chain-Fatty-Acid- Coenzyme A Ligase, no gene assigned.
- 2(S),6-Dimethyl-Heptanoyl Coenzyme A → 2(R),6-Dimethyl-Heptanoyl Coenzyme A in the mitochondrion. Alpha-Methylacyl Coenzyme A Racemase, no gene assigned.
- 25(S)-Trihydroxycoprostanoyl Coenzyme A + O2 → 3alpha,7alpha,12alpha-Trihydroxy-5beta-cholest-24-enoyl-CoA + Hydrogen peroxide in the mitochondrion. Acyl Coenzyme A Oxidase, no gene assigned.
- ATP C10H12N5O13P3 [cytosol] + CoA [cytosol] + 13Z)-13-docosenoic acid [extracellular space] → AMP C10H12N5O7P [cytosol] + 13-Docosenoyl Coenzyme A [cytosol] + Diphosphate [cytosol]. Absorption Or Uptake of 13-Docosenoic Acid into Cells, no gene assigned.
- CoA + FAD + H2O + Linoleic coenzyme A + NAD+ → Acetyl-CoA + FADH2 + H+ + 7,10-Hexadecadienoyl Coenzyme A + NADH in the mitochondrion. Fatty Acid Beta Oxidation (C18:2->C16:2), Mitochondrial, no gene assigned.
- CoA + FAD + H2O + 7,10-Hexadecadienoyl Coenzyme A + NAD+ → Acetyl-CoA + FADH2 + H+ + NADH + 5,8-Tetradecadienoyl Coenzyme A in the mitochondrion. Fatty Acid Beta Oxidation (C16:2->C14:2), Mitochondrial, no gene assigned.
- CoA + FAD + H2O + Alpha-Linolenoyl-CoA + NAD+ → Acetyl-CoA + FADH2 + H+ + 7,10,13-Hexadecatrienoyl Coenzyme A + NADH in the mitochondrion. Fatty Acid Beta Oxidation (C18:3->C16:3), Mitochondrial, no gene assigned.
- CoA + FAD + H2O + 7,10,13-Hexadecatrienoyl Coenzyme A + NAD+ → 5,8,11-Tetradecatrienoyl Coenzyme A + Acetyl-CoA + FADH2 + H+ + NADH in the mitochondrion. Fatty Acid Beta Oxidation (C16:3->C14:3), Mitochondrial, no gene assigned.
- H2O + 7,10,13-Hexadecatrienoyl Coenzyme A → CoA + H+ + (Z,Z,Z)-7,10,13-Hexadecatrienoic Acid in the mitochondrion. Hydrolysis of 7, 10, 13-Hexadecatrienoylcoa to 7, 10, 13-Hexadecatrienoic Acid, no gene assigned.
- Docosa-4,7,10,13,16-pentaenoyl coenzyme A + FAD → 2,4,7,10,13,16-Docosahexenoyl Coenzyme A + FADH2 in the mitochondrion. Fatty Acid Beta Oxidation (C22:5->C22:6), Mitochondrial, no gene assigned.
- 2,4,7,10,13,16-Docosahexenoyl Coenzyme A + H+ + NADPH → 3,7,10,13,16-Docosapentenoyl Coenzyme A + NADP+ in the mitochondrion. Fatty Acid Beta Oxidation (C22:6->C22:5), Mitochondrial, no gene assigned.
- 3,7,10,13,16-Docosapentenoyl Coenzyme A → 2,7,10,13,16-Docosapentenoyl Coenzyme A in the mitochondrion. Isomerization (C22:5), Mitochondrial, no gene assigned.
- 2,7,10,13,16-Docosapentenoyl Coenzyme A + CoA + H2O + NAD+ → Acetyl-CoA + 5,8,11,14-Eicosatetraenoyl Coenzyme A + H+ + NADH in the mitochondrion. Fatty Acid Beta Oxidation (C22:5->C20:4), Mitochondrial, no gene assigned.
- CoA + 5,8,11,14-Eicosatetraenoyl Coenzyme A + FAD + H2O + NAD+ → 3,6,9,12-Octadecatetraenoyl Coenzyme A + Acetyl-CoA + FADH2 + H+ + NADH in the mitochondrion. Fatty Acid Beta Oxidation (C20:4->C18:4), Mitochondrial, no gene assigned.
- 3,6,9,12-Octadecatetraenoyl Coenzyme A → 2,6,9,12-Octadecatetraenoyl Coenzyme A in the mitochondrion. Isomerization of (C18:4), Mitochondrial, no gene assigned.
- 2,6,9,12-Octadecatetraenoyl Coenzyme A + CoA + H2O + NAD+ → 4,7,10-Hexadecatrienoyl Coenzyme A + Acetyl-CoA + H+ + NADH in the mitochondrion. Fatty Acid Beta Oxidation (C18:4->C16:3), Mitochondrial, no gene assigned.
- Docosa-4,7,10,13,16-pentaenoyl coenzyme A + O2 → 2,4,7,10,13,16-Docosahexenoyl Coenzyme A + Hydrogen peroxide in the peroxisome. Fatty Acid Beta Oxidation (C22:5->C22:6), Peroxisomal, no gene assigned.
- 2,4,7,10,13,16-Docosahexenoyl Coenzyme A + H+ + NADPH → 3,7,10,13,16-Docosapentenoyl Coenzyme A + NADP+ in the peroxisome. Fatty Acid Beta Oxidation (C22:6->C22:5), Peroxisomal, no gene assigned.
- 3,7,10,13,16-Docosapentenoyl Coenzyme A → 2,7,10,13,16-Docosapentenoyl Coenzyme A in the peroxisome. Isomerization (C22:5), Peroxisomal, no gene assigned.
- 2,7,10,13,16-Docosapentenoyl Coenzyme A + CoA + H2O + NAD+ → Acetyl-CoA + 5,8,11,14-Eicosatetraenoyl Coenzyme A + H+ + NADH in the peroxisome. Fatty Acid Beta Oxidation (C22:5->C20:4), Peroxisomal, no gene assigned.
- 5,8,11,14-Eicosatetraenoyl Coenzyme A + O2 → 2,5,8,11,14-Eicosapentaenoyl Coenzyme A + Hydrogen peroxide in the peroxisome. Fatty Acid Beta Oxidation (C20:4->C20:5), Peroxisomal, no gene assigned.
- CoA + 2,5,8,11,14-Eicosapentaenoyl Coenzyme A + H2O + NAD+ → 3,6,9,12-Octadecatetraenoyl Coenzyme A + Acetyl-CoA + H+ + NADH in the peroxisome. Fatty Acid Beta Oxidation (C20:5->C18:4), Peroxisomal, no gene assigned.
- 3,6,9,12-Octadecatetraenoyl Coenzyme A → 2,6,9,12-Octadecatetraenoyl Coenzyme A in the peroxisome. Isomerization (C18:4), Peroxisomal, no gene assigned.
- 2,6,9,12-Octadecatetraenoyl Coenzyme A + CoA + H2O + NAD+ → 4,7,10-Hexadecatrienoyl Coenzyme A + Acetyl-CoA + H+ + NADH in the peroxisome. Fatty Acid Beta Oxidation (C18:4->C16:3), Peroxisomal, no gene assigned.
- 4,7,10-Hexadecatrienoyl Coenzyme A + O2 → Hydrogen peroxide + 2,4,7,10-Hexadecatetraenoyl Coenzyme A in the peroxisome. Fatty Acid Beta Oxidation (C16:3->C16:4), Peroxisomal, no gene assigned.
- H+ + 2,4,7,10-Hexadecatetraenoyl Coenzyme A + NADPH → 3,7,10-Hexadecatrienoyl Coenzyme A + NADP+ in the peroxisome. Fatty Acid Beta Oxidation (C16:4->C16:3), Peroxisomal, no gene assigned.
- 3,7,10-Hexadecatrienoyl Coenzyme A → 2,7,10-Hexadecatrienoyl Coenzyme A in the peroxisome. Isomerization (C16:3), Peroxisomal, no gene assigned.
- 2,7,10-Hexadecatrienoyl Coenzyme A + CoA + H2O + NAD+ → Acetyl-CoA + H+ + NADH + 5,8-Tetradecadienoyl Coenzyme A in the peroxisome. Fatty Acid Beta Oxidation (C16:3->C14:2), Peroxisomal, no gene assigned.
- CoA + H2O + NAD+ + O2 + 5,8-Tetradecadienoyl Coenzyme A → 3,6-Dodecadienoyl Coenzyme A + Acetyl-CoA + Hydrogen peroxide + H+ + NADH in the peroxisome. Fatty Acid Beta Oxidation (C14:2->C12:2), Peroxisomal, no gene assigned.
- 3,6-Dodecadienoyl Coenzyme A → 2,6-Dodecadienoyl Coenzyme A in the peroxisome. Isomerization (C12:2), Peroxisomal, no gene assigned.
- 2,6-Dodecadienoyl Coenzyme A + CoA + H2O + NAD+ → Acetyl-CoA + 4-Decenoyl Coenzyme A + H+ + NADH in the peroxisome. Fatty Acid Beta Oxidation (C12:2->C10:1), Peroxisomal, no gene assigned.
- CoA + FAD + H2O + Linoelaidyl coenzyme A + NAD+ → Acetyl-CoA + FADH2 + H+ + NADH + Trans7,10-Hexadecadienoyl Coenzyme A in the mitochondrion. Fatty Acid Beta Oxidation Trans (C18:2->C16:2), Mitochondrial, no gene assigned.
- FAD + H2O + Trans7,10-Hexadecadienoyl Coenzyme A → 3-Hydroxy Trans7,10-Hexadecadienoyl Coenzyme A + FADH2 in the mitochondrion. Fatty Acid Beta Oxidation (C16:2->C16:2Oh), Mitochondrial, no gene assigned.
- 3-Hydroxy Trans7,10-Hexadecadienoyl Coenzyme A [mitochondrion] → 3-Hydroxy Trans7,10-Hexadecadienoyl Coenzyme A [cytosol]. Transport of 3-Hydroxy Trans7, 10-Hexadecadienoylcoa from Mitochondria into Cytosol, no gene assigned.
- CoA + FAD + H2O + NAD+ + Trans7,10-Hexadecadienoyl Coenzyme A → Acetyl-CoA + FADH2 + H+ + NADH + Trans5,8Tetradecadienoyl Coenzyme A in the mitochondrion. Fatty Acid Beta Oxidation Trans (C16:2->C14:2), Mitochondrial, no gene assigned.
- FAD + H2O + Trans5,8Tetradecadienoyl Coenzyme A → 3-Hydroxy Trans5,8Tetradecadienoyl Coenzyme A + FADH2 in the mitochondrion. Fatty Acid Beta Oxidation (C14:2->C14:2Oh), Mitochondrial, no gene assigned.
- 3-Hydroxy Trans5,8Tetradecadienoyl Coenzyme A [mitochondrion] → 3-Hydroxy Trans5,8Tetradecadienoyl Coenzyme A [cytosol]. Transport of 3-Hydroxytetradeca Dienoyl Coenzyme A from Mitochondria into Cytosol, no gene assigned.
- CoA + FAD + H2O + NAD+ + Trans5,8Tetradecadienoyl Coenzyme A → Acetyl-CoA + FADH2 + H+ + NADH + Trans3,6Dodecadienoyl Coenzyme A in the mitochondrion. Fatty Acid Beta Oxidation Trans (C14:2->C12:2), Mitochondrial, no gene assigned.
- Trans3,6Dodecadienoyl Coenzyme A → Trans2,6Dodecadienoyl Coenzyme A in the mitochondrion. Isomerization Trans (C12:2), Mitochondrial, no gene assigned.
- CoA + H2O + NAD+ + Trans2,6Dodecadienoyl Coenzyme A → Acetyl-CoA + H+ + NADH + Trans4Decenoyl Coenzyme A in the mitochondrion. Fatty Acid Beta Oxidation Trans (C12:2->C10:1), Mitochondrial, no gene assigned.
- FAD + Trans4Decenoyl Coenzyme A → Cis2Trans4Decadienoyl Coenzyme A + FADH2 in the mitochondrion. Fatty Acid Beta Oxidation Trans (C10:1->C10:2), Mitochondrial, no gene assigned.
- Cis2Trans4Decadienoyl Coenzyme A + H+ + NADPH → 3-Decenoyl Coenzyme A + NADP+ in the mitochondrion. Fatty Acid Beta Oxidation Trans (C10:2->C10:1), Mitochondrial, no gene assigned.
- H2O + Trans7,10-Hexadecadienoyl Coenzyme A → CoA + H+ + 7Z,10Z-Hexadecadienoic Acid in the mitochondrion. Hydrolysis of Trans7, 10-Hexadecadienoylcoa to 7Z, 10Z-Hexadecadienoic Acid, no gene assigned.
- Glutaryl-CoA mitochondria [mitochondrion] → Glutaryl-CoA mitochondria [cytosol]. Transport of Glutaryl Coenzyme A from Mitochondria into Cytosol, no gene assigned.
- Tridecanoyl Coenzyme A + H2O → Tridecanoic Acid + CoA + H+ in the cytosol. Palmitoyl Coenzyme A Hydrolase, no gene assigned.
- 9E-Tetradecenoyl Coenzyme A + H2O → CoA + H+ + Tetradecenoate (n-C14:1) in the cytosol. Palmitoyl Coenzyme A Hydrolase, no gene assigned.
- Cis-Myrist-7-Enoyl Coenzyme A + H2O → 7Z-Tetradecenoic Acid + CoA + H+ in the cytosol. Palmitoyl Coenzyme A Hydrolase, no gene assigned.
- H2O + Pentadecanoyl Coenzyme A → CoA + H+ + Pentadecanoate C150 C15H29O2 in the cytosol. Palmitoyl Coenzyme A Hydrolase, no gene assigned.
- 9E-Octadecenoic Acid + H2O → CoA + Elaidic acid + H+ in the cytosol. Palmitoyl Coenzyme A Hydrolase, no gene assigned.
- 7Z-Octadecenoyl Coenzyme A + H2O → 7Z-Octadecenoic Acid + CoA + H+ in the cytosol. Palmitoyl Coenzyme A Hydrolase, no gene assigned.
- H2O + Linoelaidyl coenzyme A → CoA + H+ + Linoelaidic acid (all trans C18:2) in the cytosol. Palmitoyl Coenzyme A Hydrolase, no gene assigned.
- 5Z,8Z,11Z-Eicosatrienoyl Coenzyme A + H2O → 5Z,8Z,11Z-Eicosatrienoic Acid + CoA in the cytosol. Palmitoyl Coenzyme A Hydrolase, no gene assigned.
- Tricosanoyl Coenzyme A + H2O → Tricosanoic Acid + CoA + H+ in the cytosol. Palmitoyl Coenzyme A Hydrolase, no gene assigned.
- H2O + Stearidonyl coenzyme A → CoA + H+ + Stearidonic acid C18:4, n-3 in the cytosol. Palmitoyl Coenzyme A Hydrolase, no gene assigned.
- ATP C10H12N5O13P3 + CoA + 8 H+ + Stearidonic acid C18:4, n-3 → AMP C10H12N5O7P + Diphosphate + Stearoyl-CoA (n-C18:0CoA) in the cytosol. Long-Chain-Fatty-Acid---Coa Ligase, no gene assigned.
- H2O + Timnodonyl coenzyme A → CoA + H+ + Timnodonic acid C20:5, n-3 in the cytosol. Palmitoyl Coenzyme A Hydrolase, no gene assigned.
- H2O + Tetracosapentaenoyl coenzyme A, n-3 → CoA + H+ + Tetracosapentaenoic acid, n-3 in the cytosol. Palmitoyl Coenzyme A Hydrolase, no gene assigned.
- H2O + Tetracosahexaenoyl coenzyme A → CoA + H+ + Tetracosahexaenoic acid, n-3 in the cytosol. Palmitoyl Coenzyme A Hydrolase, no gene assigned.
- 11Z,14Z,17Z-Eicosatrienoyl Coenzyme A + H2O → 11Z,14Z,17Z-Eicosatrienoic Acid + CoA + H+ in the cytosol. Palmitoyl Coenzyme A Hydrolase, no gene assigned.
- 13Z,16Z,19Z-Docosatrienoyl Coenzyme A + H2O → 13Z,16Z,19Z-Docosatrienoic Acid + CoA + H+ in the cytosol. Palmitoyl Coenzyme A Hydrolase, no gene assigned.
- Adrenyl coenzyme A + H2O → Adrenic acid + CoA + H+ in the cytosol. Palmitoyl Coenzyme A Hydrolase, no gene assigned.
- H2O + Tetracosatetraenoyl coenzyme A → CoA + H+ + Tetracosatetraenoic acid n-6 in the cytosol. Palmitoyl Coenzyme A Hydrolase, no gene assigned.
- Docosa-4,7,10,13,16-pentaenoyl coenzyme A + H2O → CoA + Docosa-4,7,10,13,16-pentaenoic acid (n-6) + H+ in the cytosol. Palmitoyl Coenzyme A Hydrolase, no gene assigned.
- 13Z,16Z-Docosadienoyl Coenzyme A + H2O → 13Z,16Z-Docosadienoic Acid + CoA + H+ in the cytosol. Palmitoyl Coenzyme A Hydrolase, no gene assigned.
- Dodecanoylcarnitine + CoA → L-Carnitine + Dodecanoyl-CoA (n-C12:0CoA) in the cytosol. Carnitine O-Palmitoyltransferase, no gene assigned.
- Tetradecanoylcarnitine + CoA → L-Carnitine + Tetradecanoyl-CoA (n-C14:0CoA) in the cytosol. Carnitine O-Palmitoyltransferase, no gene assigned.
- Nonadecanoylcarnitine + CoA → Nonadecanoyl Coenzyme A + L-Carnitine in the cytosol. Carnitine O-Palmitoyltransferase, no gene assigned.
- Nonadecanoyl Coenzyme A + H2O → Nonadecanoic Acid + CoA + H+ in the cytosol. Palmitoyl Coenzyme A Hydrolase, no gene assigned.
- Docosanoylcarnitine + CoA → L-Carnitine + Docosanoyl Coenzyme A in the cytosol. Carnitine O-Palmitoyltransferase, no gene assigned.
- All-cis-12,15,18,21-tetracosatetraenoyl-CoA + 11 CoA + 11 H2O + 11 NAD+ + 7 O2 → 12 Acetyl-CoA + 7 Hydrogen peroxide + 11 H+ + 11 NADH in the peroxisome. HMR 3053, no gene assigned.
- 11 CoA + 11 H2O + 11 NAD+ + 6 O2 + Tetracosapentaenoyl coenzyme A, n-3 → 12 Acetyl-CoA + 6 Hydrogen peroxide + 11 H+ + 11 NADH in the peroxisome. HMR 3054, no gene assigned.
- 11 CoA + 11 H2O + 11 NAD+ + 11 O2 + Tetracosatetraenoyl coenzyme A → 12 Acetyl-CoA + 11 Hydrogen peroxide + 3 H+ + 11 NADH in the peroxisome. HMR 3055, no gene assigned.
- Tricosanoyl Coenzyme A + 10 CoA + 10 H2O + 10 NAD+ + 10 O2 → 10 Acetyl-CoA + 10 Hydrogen peroxide + 10 H+ + 10 NADH + Propanoyl-CoA in the peroxisome. HMR 3056, no gene assigned.
- Hexacosanoyl CoA n C260CoA C47H82N7O17P3S + O2 → (2E)-Hexacosenoyl Coenzyme A + Hydrogen peroxide in the peroxisome. Acyl Coenzyme A Oxidase, no gene assigned.
- (2E)-Hexacosenoyl Coenzyme A + H2O → 3-Hydroxyhexacosanoyl Coenzyme A in the peroxisome. Enoyl Coenzyme A Hydratase, no gene assigned.
- 3-Hydroxyhexacosanoyl Coenzyme A + NAD+ → 3 Oxohexacosyl CoA C47H80N7O18P3S + H+ + NADH in the peroxisome. 3-Hydroxyacyl Coenzyme A Dehydrogenase, no gene assigned.
- 3 Oxohexacosyl CoA C47H80N7O18P3S + CoA → Acetyl-CoA + Lignocericyl coenzyme A in the peroxisome. Acetyl-CoA acyltransferase (tetracosanoyl-CoA), peroxisomal, no gene assigned.
- CoA + H2O + Lignocericyl coenzyme A + NAD+ + O2 → Acetyl-CoA + C22:0 fatty acyl-coa + Hydrogen peroxide + H+ + NADH in the peroxisome. Beta oxidation of long chain fatty acid, no gene assigned.
- C22:0 fatty acyl-coa + CoA + H2O + NAD+ + O2 → Acetyl-CoA + Arachidyl coenzyme A + Hydrogen peroxide + H+ + NADH in the peroxisome. Beta oxidation of long chain fatty acid, no gene assigned.
- 13Z-Eicosenoyl Coenzyme A + FAD → Trans,Cis-2,13-Eicosadienoyl Coenzyme A + FADH2 in the mitochondrion. Medium-Chain Acyl Coenzyme A Dehydrogenase, no gene assigned.
- Trans,Cis-2,13-Eicosadienoyl Coenzyme A + H2O → 3(S)-Hydroxy-13-Cis-Eicosenoyl Coenzyme A in the mitochondrion. Enoyl Coenzyme A Hydratase, no gene assigned.
- 3(S)-Hydroxy-13-Cis-Eicosenoyl Coenzyme A + NAD+ → 3-Oxo-13-Cis-Eicosenoyl Coenzyme A + H+ + NADH in the mitochondrion. 3-Hydroxyacyl Coenzyme A Dehydrogenase, no gene assigned.
- 3-Oxo-13-Cis-Eicosenoyl Coenzyme A + CoA → Acetyl-CoA + Vaccenyl coenzyme A in the mitochondrion. Acetyl Coenzyme A C-Acyltransferase, no gene assigned.
- 17Z-Hexacosenoyl Coenzyme A + O2 → Trans,Cis-2,17-Hexacosadienoyl Coenzyme A + Hydrogen peroxide in the peroxisome. Acyl Coenzyme A Oxidase, no gene assigned.
- Trans,Cis-2,17-Hexacosadienoyl Coenzyme A + H2O → 3(S)-Hydroxy-Hexacosenoyl Coenzyme A in the peroxisome. Enoyl Coenzyme A Hydratase, no gene assigned.
- 3(S)-Hydroxy-Hexacosenoyl Coenzyme A + NAD+ → 3-Oxo-Hexacosenoyl Coenzyme A + H+ + NADH in the peroxisome. 3-Hydroxyacyl Coenzyme A Dehydrogenase, no gene assigned.
- 3-Oxo-Hexacosenoyl Coenzyme A + CoA → Acetyl-CoA + Nervonyl coenzyme A in the peroxisome. Acetyl Coenzyme A C-Acyltransferase, no gene assigned.
- CoA + H2O + NAD+ + Nervonyl coenzyme A + O2 → Acetyl-CoA + C22:1 fatty acyl-coa + Hydrogen peroxide + H+ + NADH in the peroxisome. Beta oxidation of long chain fatty acid, no gene assigned.
- C22:1 fatty acyl-coa + CoA + H2O + NAD+ + O2 → Acetyl-CoA + C20:1 fatty acyl-coa + Hydrogen peroxide + H+ + NADH in the peroxisome. Beta oxidation of long chain fatty acid, no gene assigned.
- C20:1 fatty acyl-coa + CoA + H2O + NAD+ + O2 → Acetyl-CoA + Hydrogen peroxide + H+ + NADH + Octadecenoyl-CoA (n-C18:1CoA) in the peroxisome. Beta oxidation of long chain fatty acid, no gene assigned.
- O2 + Octadecenoyl-CoA (n-C18:1CoA) → Trans,Cis-Octadeca-2,9-Dienoyl Coenzyme A + Hydrogen peroxide in the peroxisome. Acyl Coenzyme A Oxidase, no gene assigned.
- Trans,Cis-Octadeca-2,9-Dienoyl Coenzyme A + H2O → (S)-3-Hydroxyoleyleoyl Coenzyme A in the peroxisome. Enoyl Coenzyme A Hydratase, no gene assigned.
- (S)-3-Hydroxyoleyleoyl Coenzyme A + NAD+ → 3-Oxooleoyl Coenzyme A + H+ + NADH in the peroxisome. 3-Hydroxyacyl Coenzyme A Dehydrogenase, no gene assigned.
- 3-Oxooleoyl Coenzyme A + CoA → 7Z-Hexadecenoyl Coenzyme A + Acetyl-CoA in the peroxisome. Acetyl Coenzyme A C-Acyltransferase, no gene assigned.
- 7Z-Hexadecenoyl Coenzyme A + O2 → Trans,Cis-Hexadeca-2,7-Dienoyl Coenzyme A + Hydrogen peroxide in the peroxisome. Acyl Coenzyme A Oxidase, no gene assigned.
- Trans,Cis-Hexadeca-2,7-Dienoyl Coenzyme A + H2O → (S)-3-Hydroxy-7-Hexadecenoyl Coenzyme A in the peroxisome. Enoyl Coenzyme A Hydratase, no gene assigned.
- (S)-3-Hydroxy-7-Hexadecenoyl Coenzyme A + NAD+ → 3-Oxo-7-Hexadecenoyl Coenzyme A + H+ + NADH in the peroxisome. 3-Hydroxyacyl Coenzyme A Dehydrogenase, no gene assigned.
- 3-Oxo-7-Hexadecenoyl Coenzyme A + CoA → 5Z-Tetradecenoyl Coenzyme A + Acetyl-CoA in the peroxisome. Acetyl Coenzyme A C-Acyltransferase, no gene assigned.
- 5Z-Tetradecenoyl Coenzyme A + O2 → Trans,Cis-Myristo-2,5-Dienoyl Coenzyme A + Hydrogen peroxide in the peroxisome. Acyl Coenzyme A Oxidase, no gene assigned.
- Trans,Cis-Myristo-2,5-Dienoyl Coenzyme A + H2O → Cis-(3S)-Hydroxytetradec-5-Enoyl Coenzyme A in the peroxisome. Enoyl Coenzyme A Hydratase, no gene assigned.
- Cis-(3S)-Hydroxytetradec-5-Enoyl Coenzyme A + NAD+ → 3-Oxomyrist-5-Enoyl Coenzyme A + H+ + NADH in the peroxisome. 3-Hydroxyacyl Coenzyme A Dehydrogenase, no gene assigned.
- 3-Oxomyrist-5-Enoyl Coenzyme A + CoA → Acetyl-CoA + 3-dodecenoyl CoA in the peroxisome. Acetyl Coenzyme A C-Acyltransferase, no gene assigned.
- 3-dodecenoyl CoA → Trans-Dodec-2-enoyl-CoA in the peroxisome. Isomerization (C12:1), Peroxisomal, no gene assigned.
- CoA + Trans-Dodec-2-enoyl-CoA + H2O + NAD+ → Acetyl-CoA + Decanoyl-CoA (n-C10:0CoA) + H+ + NADH in the peroxisome. Fatty Acid Beta Xoidation (C12:1->C10), Peroxisomal, no gene assigned.
- CoA + H2O + NAD+ + Nervonyl coenzyme A + O2 → Acetyl-CoA + 13-Docosenoyl Coenzyme A + Hydrogen peroxide + H+ + NADH in the peroxisome. Fatty Acid Beta Oxidation (C24:1->C22:1), Peroxisomal, no gene assigned.
- CoA + 13-Docosenoyl Coenzyme A + H2O + NAD+ + O2 → Acetyl-CoA + 11-Eicosenoyl Coenzyme A + Hydrogen peroxide + H+ + NADH in the peroxisome. Fatty Acid Beta Oxidation (C22:1->C20:1), Peroxisomal, no gene assigned.
- CoA + 11-Eicosenoyl Coenzyme A + H2O + NAD+ + O2 → Acetyl-CoA + Hydrogen peroxide + H+ + NADH + 9-Octadecenoyl Coenzyme A in the peroxisome. Fatty Acid Beta Xoidation (C20:1->C18:1), Peroxisomal, no gene assigned.
- CoA + H2O + NAD+ + O2 + 9-Octadecenoyl Coenzyme A → Acetyl-CoA + Hydrogen peroxide + H+ + 7-Hexadecenoyl Coenzyme A + NADH in the peroxisome. Fatty Acid Beta Xoidation (C18:1->C16:1), Peroxisomal, no gene assigned.
- CoA + H2O + 7-Hexadecenoyl Coenzyme A + NAD+ + O2 → Acetyl-CoA + Hydrogen peroxide + H+ + NADH + 5-Tetradecenoyl Coenzyme A in the peroxisome. Fatty Acid Beta Xoidation (C16:1->C14:1), Peroxisomal, no gene assigned.
- CoA + H2O + NAD+ + O2 + 5-Tetradecenoyl Coenzyme A → Acetyl-CoA + 3-dodecenoyl CoA + Hydrogen peroxide + H+ + NADH in the peroxisome. Fatty Acid Beta Xoidation (C14:1->C12:1), Peroxisomal, no gene assigned.
- Nervonyl coenzyme A + O2 → Trans,cis-2,15-tetracosadienoyl-CoA + Hydrogen peroxide in the peroxisome. Acyl Coenzyme A Oxidase, no gene assigned.
- Trans,cis-2,15-tetracosadienoyl-CoA + H2O → 3(S)-hydroxy-cis-15-tetracosaenoyl-CoA in the peroxisome. Enoyl Coenzyme A Hydratase, no gene assigned.
- 3(S)-hydroxy-cis-15-tetracosaenoyl-CoA + NAD+ → 3-oxo-cis-15-tetracosaenoyl-CoA + H+ + NADH in the peroxisome. 3-Hydroxyacyl Coenzyme A Dehydrogenase, no gene assigned.
- 3-oxo-cis-15-tetracosaenoyl-CoA + CoA → Cis-13-docosenoyl-CoA + Acetyl-CoA in the peroxisome. Acetyl Coenzyme A C-Acyltransferase, no gene assigned.
- Cis-13-docosenoyl-CoA + O2 → Trans,cis-2,13-docosadienoyl-CoA + Hydrogen peroxide in the peroxisome. Acyl Coenzyme A Oxidase, no gene assigned.
- Trans,cis-2,13-docosadienoyl-CoA + H2O → 3(S)-hydroxy-13cis-docosenoyl-CoA in the peroxisome. Enoyl Coenzyme A Hydratase, no gene assigned.
- 3(S)-hydroxy-13cis-docosenoyl-CoA + NAD+ → 3-oxo-13cis-docosenoyl-CoA + H+ + NADH in the peroxisome. 3-Hydroxyacyl Coenzyme A Dehydrogenase, no gene assigned.
- 3-oxo-13cis-docosenoyl-CoA + CoA → 11-cis-eicosenoyl-CoA + Acetyl-CoA in the peroxisome. Acetyl Coenzyme A C-Acyltransferase, no gene assigned.
- 11-cis-eicosenoyl-CoA + O2 → Trans,cis-2,11-eicosadienoyl-CoA + Hydrogen peroxide in the peroxisome. Acyl Coenzyme A Oxidase, no gene assigned.
- Trans,cis-2,11-eicosadienoyl-CoA + H2O → 3(S)-hydroxy-11-cis-eicosenoyl-CoA in the peroxisome. Enoyl Coenzyme A Hydratase, no gene assigned.
- 3(S)-hydroxy-11-cis-eicosenoyl-CoA + NAD+ → 3-oxo-11-cis-eicosenoyl-CoA + H+ + NADH in the peroxisome. 3-Hydroxyacyl Coenzyme A Dehydrogenase, no gene assigned.
- 3-oxo-11-cis-eicosenoyl-CoA + CoA → Acetyl-CoA + Octadecenoyl-CoA (n-C18:1CoA) in the peroxisome. Acetyl Coenzyme A C-Acyltransferase, no gene assigned.
- 7Z-Octadecenoyl Coenzyme A + 8 CoA + 7 FAD + 8 H2O + 8 NAD+ → 9 Acetyl-CoA + 7 FADH2 + 8 H+ + 8 NADH in the mitochondrion. Enoyl Coenzyme A Hydratase, no gene assigned.
- 8 CoA + 6 FAD + 8 H2O + Linoelaidyl coenzyme A + 8 NAD+ → 9 Acetyl-CoA + 6 FADH2 + 8 H+ + 8 NADH in the mitochondrion. Enoyl Coenzyme A Hydratase, no gene assigned.
- 8Z,11Z-Eicosadienoyl Coenzyme A + 9 CoA + 7 FAD + 9 H2O + 9 NAD+ → 10 Acetyl-CoA + 7 FADH2 + 9 H+ + 9 NADH in the mitochondrion. Enoyl Coenzyme A Hydratase, no gene assigned.
- 5Z,8Z,11Z-Eicosatrienoyl Coenzyme A + 9 CoA + 6 FAD + 9 H2O + 9 NAD+ → 10 Acetyl-CoA + 6 FADH2 + 9 H+ + 9 NADH in the mitochondrion. Enoyl Coenzyme A Hydratase, no gene assigned.
- Adrenyl coenzyme A + 10 CoA + 6 FAD + 10 H2O + 10 NAD+ → 11 Acetyl-CoA + 6 FADH2 + 10 H+ + 10 NADH in the mitochondrion. Enoyl Coenzyme A Hydratase, no gene assigned.
- 10 CoA + Docosa-4,7,10,13,16-pentaenoyl coenzyme A + 5 FAD + 10 H2O + 10 NAD+ → 11 Acetyl-CoA + 5 FADH2 + 10 H+ + 10 NADH in the mitochondrion. Enoyl Coenzyme A Hydratase, no gene assigned.
- 13Z,16Z-Docosadienoyl Coenzyme A + 10 CoA + 8 FAD + 10 H2O + 10 NAD+ → 11 Acetyl-CoA + 8 FADH2 + 10 H+ + 10 NADH in the mitochondrion. Enoyl Coenzyme A Hydratase, no gene assigned.
- 8 CoA + 5 FAD + 8 H2O + Alpha-Linolenoyl-CoA + 8 NAD+ → 9 Acetyl-CoA + 5 FADH2 + 8 H+ + 8 NADH in the mitochondrion. Enoyl Coenzyme A Hydratase, no gene assigned.
- Clupanodonyl CoA + 10 CoA + 5 FAD + 10 H2O + 10 NAD+ → 11 Acetyl-CoA + 5 FADH2 + 10 H+ + 10 NADH in the mitochondrion. Enoyl Coenzyme A Hydratase, no gene assigned.
- 11Z,14Z,17Z-Eicosatrienoyl Coenzyme A + 9 CoA + 6 FAD + 9 H2O + 9 NAD+ → 10 Acetyl-CoA + 6 FADH2 + 9 H+ + 9 NADH in the mitochondrion. Enoyl Coenzyme A Hydratase, no gene assigned.
- 13Z,16Z,19Z-Docosatrienoyl Coenzyme A + 10 CoA + 7 FAD + 10 H2O + 10 NAD+ → 11 Acetyl-CoA + 7 FADH2 + 10 H+ + 10 NADH in the mitochondrion. Enoyl Coenzyme A Hydratase, no gene assigned.
- 4,8 dimethylnonanoyl-CoA + FAD → 4(R),8-Dimethyl-Trans-2-Nonenoyl Coenzyme A + FADH2 + 2 H+ in the mitochondrion. Medium-Chain Acyl Coenzyme A Dehydrogenase, no gene assigned.
- 4(R),8-Dimethyl-Trans-2-Nonenoyl Coenzyme A + H2O → 3(S)-Hydroxy-4(R),8-Dimethyl-Nonanoyl Coenzyme A in the mitochondrion. Enoyl Coenzyme A Hydratase, no gene assigned.
- 3(S)-Hydroxy-4(R),8-Dimethyl-Nonanoyl Coenzyme A + NAD+ → 3-Oxo-4(R),8-Dimethyl-Nonanoyl Coenzyme A + H+ + NADH in the mitochondrion. 3-Hydroxyacyl Coenzyme A Dehydrogenase, no gene assigned.
- 3-Oxo-4(R),8-Dimethyl-Nonanoyl Coenzyme A + CoA → 2(R),6-Dimethyl-Heptanoyl Coenzyme A + Acetyl-CoA in the mitochondrion. Acetyl Coenzyme A C-Acyltransferase, no gene assigned.
- Electron transfer flavoprotein reduced + Ubiquinone-10 → Electron transfer flavoprotein oxidized + Ubiquinol-10 in the mitochondrion. Electron transfer flavoprotein-ubiquinone oxidoreductase, no gene assigned.
- Electron transfer flavoprotein oxidized + FADH2 → Electron transfer flavoprotein reduced + FAD in the mitochondrion. Electron transfer flavoprotein, no gene assigned.
- ATP C10H12N5O13P3 + CoA + Cervonic acid, C22:6 n-3 → AMP C10H12N5O7P + Cervonyl coenzyme A + Diphosphate in the cytosol. Fatty-acid--CoA ligase, no gene assigned.
- Cervonyl coenzyme A + H2O → CoA + Cervonic acid, C22:6 n-3 + H+ in the cytosol. Palmitoyl Coenzyme A Hydrolase, no gene assigned.

Subsystem: Fatty acid oxidation